Riboflavin metabolism in Lacticaseibacillus rhamnosus
Subsystem of Lactobacillus rhamnosus strain Lrh9 (Tjmoutinho/Lactobacillus), a genome-scale metabolic model of Lacticaseibacillus rhamnosus. It holds 3 reactions and 2 genes.
The model file names no subsystems; reactions are grouped by the subsystem or pathway that their identifiers have in BiGG, VMH, KEGG or MetaCyc, so a group may be only a fragment of its pathway.

1. ATP:riboflavin 5'-phosphotransferase (rxn00392_c), EC 2.7.1.26
   ATP + Riboflavin ⇌ ADP + FMN + H+  (cytosol)
   Genes: 47715_._150_._peg_._1855 and 47715_._150_._peg_._1855

2. ATP:FMN adenylyltransferase (rxn00122_c), EC 2.7.7.2
   ATP + FMN → PPi + FAD  (cytosol)
   Genes: 47715_._150_._peg_._1855 and 47715_._150_._peg_._1855

3. 2,5-Diamino-6-hydroxy-4-(5-phosphoribosylamino)-pyrimidine 2-aminohydrolase (rxn02475_c), EC 3.5.4.26
   H2O + H+ + 2,5-Diamino-6-(5'-phosphoribosylamino)-4-pyrimidineone → NH3 + 5-Amino-6--5-phosphoribosylaminouracil  (cytosol)
   Genes: 47715_._150_._peg_._102

Genes: 47715_._150_._peg_._1855, 47715_._150_._peg_._102